One subsystem of Path2Models BMID000000142585, a genome-scale metabolic model of Mycobacterium tuberculosis CTRI-2: 3 reactions and 1 gene.
The model assigns no subsystems; reactions are grouped by the KEGG pathway of their KEGG reaction, so a group may be only a fragment of its pathway. Arrows are two-way because the pipeline did not curate directions.

1. Geranylgeranyl-diphosphate:geranylgeranyl-diphosphate geranylgeranyltransferase, EC 2.5.1.32, 2.5.1.99
   2 Geranylgeranyl diphosphate <-> diphosphate(3-) + (1R,2R,3R)-prephytoene diphosphate  (intracellular)
   Genes: MTCTRI2_3469

2. prephytoene diphosphate:geranylgeranyl-diphosphate geranylgeranyltransferase, EC 2.5.1.32
   diphosphate(3-) + 15-cis-phytoene <-> (1R,2R,3R)-prephytoene diphosphate  (intracellular)
   Genes: MTCTRI2_3469

3. prephytoene diphosphate:geranylgeranyl-diphosphate geranylgeranyltransferase, EC 2.5.1.32, 2.5.1.99
   diphosphate(3-) + all-trans-phytoene <-> (1R,2R,3R)-prephytoene diphosphate  (intracellular)
   Genes: MTCTRI2_3469

Subsystem: Carotenoid biosynthesis